blankName (saracardoso/Metabolic_Models): genome-scale metabolic model of Homo sapiens
File 32_scrEXT011_Regulatory CD4 Tcells.xml.gz in the GitHub repository saracardoso/Metabolic_Models.

The model has 11894 reactions, 7131 metabolites and 3052 genes. Metabolites by compartment: cytosol 2708, extracellular 1599, mitochondria 817, endoplasmic reticulum 783, peroxisome 422, lysosome 395, Golgi apparatus 286, nucleus 120, inner mitochondria 1.

Subsystems (reactions, genes):
- Transport reactions: 4034, 586
- Exchange/demand reactions: 1497, 0
- Drug metabolism: 572, 55
- Fatty acid oxidation: 455, 65
- Peptide metabolism: 242, 0
- Bile acid biosynthesis: 230, 97
- Formation and hydrolysis of cholesterol esters: 173, 4
- Leukotriene metabolism: 169, 205
- Carnitine shuttle (endoplasmic reticular): 131, 7
- Xenobiotics metabolism: 122, 98
- Sphingolipid metabolism: 120, 134
- Nucleotide metabolism: 118, 159
- Arachidonic acid metabolism: 118, 107
- Carnitine shuttle (mitochondrial): 112, 8
- Phenylalanine, tyrosine and tryptophan biosynthesis: 106, 109
- Purine metabolism: 104, 138
- Glycerophospholipid metabolism: 94, 109
- Inositol phosphate metabolism: 87, 108
- N-glycan metabolism: 84, 69
- Keratan sulfate degradation: 76, 13
- Omega-3 fatty acid metabolism: 75, 53
- Glycerolipid metabolism: 74, 66
- Pyrimidine metabolism: 73, 75
- Steroid metabolism: 73, 92
- Fatty acid activation (cytosolic): 67, 17
- Arginine and proline metabolism: 65, 53
- Glycine, serine and threonine metabolism: 63, 50
- Retinol metabolism: 63, 99
- Fatty acid biosynthesis: 62, 22
- Acyl-CoA hydrolysis: 62, 8
- Estrogen metabolism: 62, 71
- Folate metabolism: 62, 18
- Prostaglandin biosynthesis: 61, 39
- Beta oxidation of even-chain fatty acids (mitochondrial): 59, 13
- Keratan sulfate biosynthesis: 59, 22
- Cholesterol metabolism: 57, 31
- Carnitine shuttle (cytosolic): 56, 3
- Fatty acid activation (endoplasmic reticular): 55, 11
- Tyrosine metabolism: 53, 40
- Miscellaneous: 53, 68
- Valine, leucine, and isoleucine metabolism: 52, 48
- Beta oxidation of even-chain fatty acids (peroxisomal): 50, 9
- Blood group biosynthesis: 49, 16
- Tricarboxylic acid cycle and glyoxylate/dicarboxylate metabolism: 47, 53
- Chondroitin / heparan sulfate biosynthesis: 45, 44
- Vitamin E metabolism: 45, 55
- Chondroitin sulfate degradation: 44, 17
- Glycolysis / Gluconeogenesis: 40, 81
- Cysteine and methionine metabolism: 40, 39
- Glycosphingolipid biosynthesis-lacto and neolacto series: 40, 25
- Omega-6 fatty acid metabolism: 39, 38
- Starch and sucrose metabolism: 38, 31
- Beta oxidation of unsaturated fatty acids (n-9) (peroxisomal): 38, 9
- Beta oxidation of odd-chain fatty acids (mitochondrial): 38, 12
- Alanine, aspartate and glutamate metabolism: 37, 37
- Lysine metabolism: 37, 46
- Protein degradation: 35, 21
- Pyruvate metabolism: 33, 47
- Bile acid recycling: 33, 16
- Amino sugar and nucleotide sugar metabolism: 32, 31
- Fatty acid biosynthesis (unsaturated): 32, 15
- Glycosphingolipid biosynthesis-ganglio series: 32, 24
- Nicotinate and nicotinamide metabolism: 32, 48
- Fatty acid biosynthesis (even-chain): 30, 6
- Eicosanoid metabolism: 30, 32
- Heparan sulfate degradation: 30, 13
- Pentose phosphate pathway: 29, 29
- Fatty acid biosynthesis (odd-chain): 29, 1
- Linoleate metabolism: 29, 61
- Androgen metabolism: 29, 23
- Glycosylphosphatidylinositol (GPI)-anchor biosynthesis: 29, 25
- Vitamin D metabolism: 28, 10
- Cholesterol biosynthesis 1 (Bloch pathway): 27, 21
- Biopterin metabolism: 27, 12
- Pool reactions: 25, 19
- Protein assembly: 24, 13
- Beta oxidation of poly-unsaturated fatty acids (mitochondrial): 22, 11
- Galactose metabolism: 21, 29
- Propanoate metabolism: 21, 45
- Acylglycerides metabolism: 21, 39
- Beta oxidation of phytanic acid (peroxisomal): 21, 24
- Beta oxidation of unsaturated fatty acids (n-9) (mitochondrial): 21, 14
- Glycosphingolipid metabolism: 21, 78
- Isolated: 21, 474
- Aminoacyl-tRNA biosynthesis: 20, 20
- Fatty acid elongation (even-chain): 20, 15
- O-glycan metabolism: 19, 33
- Beta oxidation of di-unsaturated fatty acids (n-6) (peroxisomal): 19, 11
- Beta oxidation of di-unsaturated fatty acids (n-6) (mitochondrial): 19, 16
- Pantothenate and CoA biosynthesis: 19, 15
- Porphyrin metabolism: 18, 18
- Fructose and mannose metabolism: 17, 27
- Glutathione metabolism: 17, 33
- Beta oxidation of unsaturated fatty acids (n-7) (mitochondrial): 17, 14
- Cholesterol biosynthesis 3 (Kandustch-Russell pathway): 16, 9
- Pentose and glucuronate interconversions: 15, 13
- Histidine metabolism: 15, 45
- Tryptophan metabolism: 14, 19
- Biotin metabolism: 14, 4
- Beta-alanine metabolism: 13, 19
- Beta oxidation of branched-chain fatty acids (mitochondrial): 13, 10
- Serotonin and melatonin biosynthesis: 13, 29
- Metabolism of other amino acids: 12, 9
- Fatty acid elongation (odd-chain): 12, 15
- Fatty acid desaturation (even-chain): 12, 6
- Dietary fiber binding: 12, 0
- Glucocorticoid biosynthesis: 11, 8
- Ascorbate and aldarate metabolism: 11, 8
- Vitamin B6 metabolism: 11, 8
- Oxidative phosphorylation: 10, 100
- ROS detoxification: 10, 4
- Terpenoid backbone biosynthesis: 10, 8
- Glycosphingolipid biosynthesis-globo series: 10, 13
- Ubiquinone synthesis: 10, 3
- Artificial reactions: 9, 0
- Protein modification: 8, 205
- Sulfur metabolism: 8, 7
- C5-branched dibasic acid metabolism: 8, 3
- Carnitine shuttle (peroxisomal): 8, 7
- Beta oxidation of unsaturated fatty acids (n-7) (peroxisomal): 8, 9
- Ether lipid metabolism: 8, 40
- Phosphatidylinositol phosphate metabolism: 8, 9
- Butanoate metabolism: 7, 18
- Riboflavin metabolism: 6, 13
- Thiamine metabolism: 6, 3
- Vitamin A metabolism: 6, 7
- Phenylalanine metabolism: 6, 3
- Cholesterol biosynthesis 2: 4, 3
- Heme synthesis: 4, 2
- Vitamin B12 metabolism: 3, 2
- Heme degradation: 3, 3
- CoA synthesis: 3, 1
- Fatty acid desaturation (odd-chain): 2, 2
- Urea cycle: 2, 1
- Hippurate metabolism: 2, 0
- Lipoic acid metabolism: 1, 1
- Beta oxidation of odd-chain fatty acids (peroxisomal): 1, 0
- Vitamin C metabolism: 1, 0
- Vitamin B2 metabolism: 1, 1
- CoA catabolism: 1, 0

Biomass reaction Protein pool for biomass reaction: 0.0721 glycyl-tRNA(gly) + 0.0801 L-alanyl-tRNA(ala) + 0.0512 L-arginyl-tRNA(arg) + 0.0375 L-asparaginyl-tRNA(asn) + 0.0556 L-aspartyl-tRNA(asp) + 0.0183 L-cysteinyl-tRNA(cys) + 0.0428 L-glutaminyl-tRNA(gln) + 0.0783 L-glutamyl-tRNA(glu) + 0.0228 L-histidyl-tRNA(his) + 0.0442 L-isoleucyl-tRNA(ile) + 0.0911 L-leucyl-tRNA(leu) + 0.0719 L-lysyl-tRNA(lys) + 0.0222 L-methionyl-tRNA(met) + 0.0368 L-phenylalanyl-tRNA(phe) + 0.051 L-prolyl-tRNA(pro) + 0.0661 L-seryl-tRNA(ser) + 0.0535 L-threonyl-tRNA(thr) + 0.0098 L-tryptophanyl-tRNA(trp) + 0.0281 L-tyrosyl-tRNA(tyr) + 0.0667 L-valyl-tRNA(val) => 0.0801 tRNA(ala) + 0.0512 tRNA(arg) + 0.0375 tRNA(asn) + 0.0556 tRNA(asp) + 0.0183 tRNA(cys) + 0.0428 tRNA(gln) + 0.0783 tRNA(glu) + 0.0721 tRNA(gly) + 0.0228 tRNA(his) + 0.0442 tRNA(ile) + 0.0911 tRNA(leu) + 0.0719 tRNA(lys) + 0.0222 tRNA(met) + 0.0368 tRNA(phe) + 0.051 tRNA(pro) + 0.0661 tRNA(ser) + 0.0535 tRNA(thr) + 0.0098 tRNA(trp) + 0.0281 tRNA(tyr) + 0.0667 tRNA(val) + protein pool biomass

Biomass reaction Lipid pool for biomass reaction: 0.1155 cholesterol + 0.0115 cholesterol-ester pool + 0.0205 CL pool + 0.5029 PC-LD pool + 0.1905 PE-LD pool + 0.0692 PI pool + 0.019 PS-LD pool + 0.0613 SM pool + 0.0096 PG-CL pool => lipid pool biomass